AGORA2 Escherichia coli P0299917 8: Plant polysaccharide degradation
Organism: Escherichia coli P0299917 8
3 reactions and 1 gene.

reaction | equation | compartment | EC | gene rule | PMID
a-galactosidase (melibiose) | H2O + Melibiose -> D-Galactose + D-glucose | cytosol | 3.2.1.22 | ECP02999178_RS25825 | -
a-galactosidase (stachyose) | H2O + Stachyose <-> D-Galactose + Raffinose | cytosol | 3.2.1.22 | ECP02999178_RS25825 | -
Raffinose galactohydrolase | H2O + Raffinose -> D-Galactose + Sucrose | cytosol | 3.2.1.22 | ECP02999178_RS25825 | -